Vitamin B6 metabolism in Arabidopsis thaliana
Subsystem of Model Exported from COBRA Toolbox (emilpaulitz/PCM), a genome-scale metabolic model of Arabidopsis thaliana. It holds 9 reactions and 3 genes.

1. pyridoxamine-5'-phosphate:oxygen oxidoreductase (deaminating), EC 1.4.3.5
   H2O, water + O2, oxygen + H+, proton + Pyridoxamine phosphate => Ammonia + Hydrogen peroxide + Pyridoxal phosphate  (chloroplast)
   Genes: PPOX
   Note: Imported from aragem model, gpr from Uniprot

2. pyridoxal-5'-phosphate phosphohydrolase, EC 3.1.3.74
   H2O, water + Pyridoxal phosphate <=> Orthophosphate + 2 H+, proton + Pyridoxal  (chloroplast)
   Genes: AT2G33255

3. pyridoxine:NADP+ 4-oxidoreductase, EC 1.1.1.65
   NADP+ + Pyridoxine <=> NADPH + H+, proton + Pyridoxal  (chloroplast)
   Genes: PLR1
   Note: Imported from aragem model, gpr from Uniprot

4. ATP:pyridoxal 5'-phosphotransferase, EC 2.7.1.35
   Adenosine 5-triphosphate + H+, proton + Pyridoxal => Adenosine 5-diphosphate + Pyridoxal phosphate  (chloroplast)
   Note: Imported from aragem model, gpr from Uniprot

5. ATP:pyridoxine 5'-phosphotransferase, EC 2.7.1.35
   Adenosine 5-triphosphate + H+, proton + Pyridoxine => Adenosine 5-diphosphate + Pyridoxine phosphate  (chloroplast)
   Note: Imported from aragem model, gpr from Uniprot

6. pyridoxine 5'-phosphate:oxygen oxidoreductase, EC 1.4.3.5
   O2, oxygen + Pyridoxine phosphate => Hydrogen peroxide + Pyridoxal phosphate  (chloroplast)
   Genes: PPOX
   Note: Imported from aragem model, gpr from Uniprot

7. pyridoxine-5'-phosphate phosphohydrolase, EC 3.1.3.74
   H2O, water + Pyridoxine phosphate => Orthophosphate + 2 H+, proton + Pyridoxine  (chloroplast)
   Note: Imported from aragem model, gpr from Uniprot

8. ATP:pyridoxal 5'-phosphotransferase, EC 2.7.1.35
   Adenosine 5-triphosphate + H+, proton + Pyridoxamine => Adenosine 5-diphosphate + Pyridoxamine phosphate  (chloroplast)
   Note: Imported from aragem model, gpr from Uniprot

9. pyridoxamine:oxygen oxidoreductase (deaminating), EC 1.4.3.5
   H2O, water + O2, oxygen + H+, proton + Pyridoxamine <=> Ammonia + Hydrogen peroxide + Pyridoxal  (chloroplast)
   Genes: PPOX

Genes: PPOX, PLR1, AT2G33255